# Cardiolipin Biosynthesis CL(i-14:0/15:0/20:0/a-25:0) (SMP0312202)

Organism: Mus musculus
Category: Metabolite Pathway / Metabolic

## Reactions among these elements
1. Dihydroxyacetone phosphate + NADH => Glycerol 3-phosphate + NAD; catalyst: Glycerol-3-phosphate dehydrogenase [NAD(+)], cytoplasmic (Gpd1)
2. Isotetradecanoyl-CoA + Glycerol 3-phosphate => Coenzyme A + LysoPA(i-14:0/0:0); catalyst: Glycerol-3-phosphate acyltransferase

## Proteins
Glycerol-3-phosphate dehydrogenase [NAD(+)], cytoplasmic (Gpd1, P13707); Glycerol-3-phosphate dehydrogenase [NAD(+)], cytoplasmic (Gpd1, Q5DTS5); 1-Acyl-sn-glycerol-3-phosphate acyltransferase epsilon (Agpat5, Q9D1E8); 1-acyl-sn-glycerol-3-phosphate acyltransferase epsilon (Agpat5, Q8CGN6); Phosphatidate cytidylyltransferase 2 (Cds2, Q99L43); Phosphatidate cytidylyltransferase 2 (Cds2, Q6NSU1); CDP-diacylglycerol--glycerol-3-phosphate 3-phosphatidyltransferase, mitochondrial (Pgs1, Q8BHF7); CDP-diacylglycerol--glycerol-3-phosphate 3-phosphatidyltransferase, mitochondrial (Pgs1, Q8R4R7); Phosphatidylglycerophosphatase and protein-tyrosine phosphatase 1 (Ptpmt1, Q66GT5); Phosphatidylglycerophosphatase and protein-tyrosine phosphatase 1 (Ptpmt1, Q9D622); Glycerol-3-phosphate acyltransferase; Cardiolipin synthase

## Genes in the diagram
Gpam, Crls1

## Metabolites
Coenzyme A; Cytidine monophosphate; Cytidine triphosphate; Dihydroxyacetone phosphate; Glycerol 3-phosphate; Hydrogen Ion; Isotetradecanoyl-CoA; LysoPA(i-14:0/0:0); NAD; NADH; Pentadecanoyl-CoA; PG(16:0/16:0); Phosphate; Pyrophosphate; Water

## Summary
Cardiolipin (CL) is an important component of the inner mitochondrial membrane where it constitutes about 20% of the total lipid composition. It is essential for the optimal function of numerous enzymes that are involved in mitochondrial energy metabolism (Wikipedia). Cardiolipin biosynthesis occurs mainly in the mitochondria, but there also exists an alternative synthesis route for CDP-diacylglycerol that takes place in the endoplasmic reticulum. This second route may supplement this pathway. All membrane-localized enzymes are coloured dark green in the image. First, dihydroxyacetone phosphate (or glycerone phosphate) from glycolysis is used by the cytosolic enzyme glycerol-3-phosphate dehydrogenase [NAD(+)] to synthesize sn-glycerol 3-phosphate. Second, the mitochondrial outer membrane enzyme glycerol-3-phosphate acyltransferase esterifies an acyl-group to the sn-1 position of sn-glycerol 3-phosphate to form 1-acyl-sn-glycerol 3-phosphate (lysophosphatidic acid or LPA). Third, the enzyme 1-acyl-sn-glycerol-3-phosphate acyltransferase converts LPA into phosphatidic acid (PA or 1,2-diacyl-sn-glycerol 3-phosphate) by esterifying an acyl-group to the sn-2 position of the glycerol backbone. PA is then transferred to the inner mitochondrial membrane to continue cardiolipin synthesis. Fourth, magnesium-dependent phosphatidate cytidylyltransferase catalyzes the conversion of PA into CDP-diacylglycerol. Fifth, CDP-diacylglycerol--glycerol-3-phosphate 3-phosphatidyltransferase synthesizes phosphatidylglycerophosphate (PGP). Sixth, phosphatidylglycerophosphatase and protein-tyrosine phosphatase dephosphorylates PGP to form phosphatidylglycerol (PG). Last, cardiolipin synthase catalyzes the synthesis of cardiolipin by transferring a phosphatidyl group from a second CDP-diacylglycerol to PG. It requires a divalent metal cation cofactor.

## References
PMID 3027100, PMID 3755721, PMID 3015943, PMID 1721057, PMID 16682971, PMID 16141072